Cardiolipin Biosynthesis CL(18:1(11Z)/22:5(4Z,7Z,10Z,13Z,16Z)/18:1(9Z)/22:5(4Z,7Z,10Z,13Z,16Z)) (SMP0028767, PW029644)

Organism: Homo sapiens
Category: Metabolite Pathway / Metabolic

Summary
Cardiolipin (CL) is an important component of the inner mitochondrial membrane where it constitutes about 20% of the total lipid composition. It is essential for the optimal function of numerous enzymes that are involved in mitochondrial energy metabolism. (Wikipedia) Cardiolipin biosynthesis occurs mainly in the mitochondria, but there also exists an alternative synthesis route for CDP-diacylglycerol that takes place in the endoplasmic reticulum. This second route may supplement this pathway. All membrane-localized enzymes are coloured dark green in the image. First, dihydroxyacetone phosphate (or glycerone phosphate) from glycolysis is used by the cytosolic enzyme glycerol-3-phosphate dehydrogenase [NAD(+)] to synthesize sn-glycerol 3-phosphate. Second, the mitochondrial outer membrane enzyme glycerol-3-phosphate acyltransferase esterifies an acyl-group to the sn-1 position of sn-glycerol 3-phosphate to form 1-acyl-sn-glycerol 3-phosphate (lysophosphatidic acid or LPA). Third, the enzyme 1-acyl-sn-glycerol-3-phosphate acyltransferase converts LPA into phosphatidic acid (PA or 1,2-diacyl-sn-glycerol 3-phosphate) by esterifying an acyl-group to the sn-2 position of the glycerol backbone. PA is then transferred to the inner mitochondrial membrane to continue cardiolipin synthesis. Fourth, magnesium-dependent phosphatidate cytidylyltransferase catalyzes the conversion of PA into CDP-diacylglycerol. Fifth, CDP-diacylglycerol--glycerol-3-phosphate 3-phosphatidyltransferase synthesizes phosphatidylglycerophosphate (PGP). Sixth, phosphatidylglycerophosphatase and protein-tyrosine phosphatase dephosphorylates PGP to form phosphatidylglycerol (PG). Last, cardiolipin synthase catalyzes the synthesis of cardiolipin by transferring a phosphatidyl group from a second CDP-diacylglycerol to PG. It requires a divalent metal cation cofactor.

Reactions and transport
1. NADH + Dihydroxyacetone phosphate + Hydrogen Ion => NAD + Glycerol 3-phosphate; catalyst: Glycerol-3-phosphate dehydrogenase [NAD(+)], cytoplasmic (GPD1)
2. Glycerol 3-phosphate + cis-Vaccenoyl-CoA => Coenzyme A + LPA(18:1(11Z)/0:0); catalyst: Glycerol-3-phosphate acyltransferase 1, mitochondrial (GPAM)
3. Osbondoyl-CoA + LPA(18:1(11Z)/0:0) => Coenzyme A + PA(18:1(11Z)/22:5(4Z,7Z,10Z,13Z,16Z)); catalyst: 1-acyl-sn-glycerol-3-phosphate acyltransferase epsilon (AGPAT5)
4. Cytidine triphosphate + PA(18:1(11Z)/22:5(4Z,7Z,10Z,13Z,16Z)) => CDP-DG(18:1(11Z)/22:5(4Z,7Z,10Z,13Z,16Z)) + Pyrophosphate; catalyst: Phosphatidate cytidylyltransferase 2 (CDS2); EC 2.7.7.41
5. CDP-DG(18:1(11Z)/22:5(4Z,7Z,10Z,13Z,16Z)) + Glycerol 3-phosphate => Cytidine monophosphate + PGP(18:1(11Z)/22:5(4Z,7Z,10Z,13Z,16Z)); catalyst: CDP-diacylglycerol--glycerol-3-phosphate 3-phosphatidyltransferase, mitochondrial (PGS1); EC 2.7.8.5
6. Water + PGP(18:1(11Z)/22:5(4Z,7Z,10Z,13Z,16Z)) => PG(18:1(11Z)/22:5(4Z,7Z,10Z,13Z,16Z)) + Phosphate; catalyst: Phosphatidylglycerophosphatase and protein-tyrosine phosphatase 1 (PTPMT1)
7. PG(18:1(11Z)/22:5(4Z,7Z,10Z,13Z,16Z)) + CDP-DG(18:1(9Z)/22:5(4Z,7Z,10Z,13Z,16Z)) => Cytidine monophosphate + CL(18:1(11Z)/22:5(4Z,7Z,10Z,13Z,16Z)/18:1(9Z)/22:5(4Z,7Z,10Z,13Z,16Z)); catalyst: Cardiolipin synthase (CRLS1)

Linked pathways
Glycolysis via Dihydroxyacetone phosphate

Proteins
Phosphatidate cytidylyltransferase 2 (CDS2, O95674); Cardiolipin synthase (CRLS1, Q9UJA2); CDP-diacylglycerol--glycerol-3-phosphate 3-phosphatidyltransferase, mitochondrial (PGS1, Q32NB8); Glycerol-3-phosphate acyltransferase 1, mitochondrial (GPAM, Q9HCL2); Glycerol-3-phosphate dehydrogenase [NAD(+)], cytoplasmic (GPD1, P21695); Phosphatidylglycerophosphatase and protein-tyrosine phosphatase 1 (PTPMT1, Q8WUK0); 1-acyl-sn-glycerol-3-phosphate acyltransferase epsilon (AGPAT5, Q9NUQ2)

Metabolites
CDP-DG(18:1(11Z)/22:5(4Z,7Z,10Z,13Z,16Z)); CDP-DG(18:1(9Z)/22:5(4Z,7Z,10Z,13Z,16Z)); CL(18:1(11Z)/22:5(4Z,7Z,10Z,13Z,16Z)/18:1(9Z)/22:5(4Z,7Z,10Z,13Z,16Z)); Coenzyme A; Cytidine monophosphate; Cytidine triphosphate; Dihydroxyacetone phosphate; Glycerol 3-phosphate; Hydrogen Ion; LPA(18:1(11Z)/0:0); NAD; NADH; Osbondoyl-CoA; PA(18:1(11Z)/22:5(4Z,7Z,10Z,13Z,16Z)); PG(18:1(11Z)/22:5(4Z,7Z,10Z,13Z,16Z)); PGP(18:1(11Z)/22:5(4Z,7Z,10Z,13Z,16Z)); Phosphate; Pyrophosphate; Water; cis-Vaccenoyl-CoA

References
PMID 16678169, PMID 21173190, PMID 22409430, PMID 18238778, PMID 16460752, PMID 24549054, PMID 7772607, PMID 14702039, PMID 17974005